# Caprolactam degradation - Rhodopseudomonas palustris BisB5
KEGG pathway rpd00930
Organism: Rhodopseudomonas palustris BisB5 (Prokaryotes > Bacteria > Alphaproteobacteria > Rhodopseudomonas)
Projected from a reference pathway through KEGG orthologs, so not all of it need apply to this organism.
Class: Metabolism > Xenobiotics biodegradation and metabolism

## Reactions
* epsilon-Caprolactone => 6-Hydroxyhexanoic acid. epsilon-Caprolactone + H2O <=> 6-Hydroxyhexanoic acid (R03751, EC 3.1.1.17). Catalysed by gluconolactonase: RPD_3465.
* 5-Carboxy-2-pentenoyl-CoA => (3S)-3-Hydroxyadipyl-CoA. 5-Carboxy-2-pentenoyl-CoA + H2O <=> (3S)-3-Hydroxyadipyl-CoA (R06942, EC 4.2.1.17). Catalysed by enoyl-CoA hydratase: RPD_1908; 3-hydroxyacyl-CoA dehydrogenase / enoyl-CoA hydratase / 3-hydroxybutyryl-CoA epimerase: RPD_0807.
* (3S)-3-Hydroxyadipyl-CoA => 3-Oxoadipyl-CoA. (3S)-3-Hydroxyadipyl-CoA + NAD+ <=> 3-Oxoadipyl-CoA + NADH + H+ (R06941, EC 1.1.1.35). Catalysed by 3-hydroxyacyl-CoA dehydrogenase / enoyl-CoA hydratase / 3-hydroxybutyryl-CoA epimerase: RPD_0807.
